# Cardiolipin Biosynthesis CL(i-12:0/i-17:0/i-13:0/i-13:0) (SMP0052811, PW053719)

Organism: Homo sapiens
Category: Disease

## Summary
Cardiolipin (CL) is an important component of the inner mitochondrial membrane where it constitutes about 20% of the total lipid composition. It is essential for the optimal function of numerous enzymes that are involved in mitochondrial energy metabolism. (Wikipedia) Cardiolipin biosynthesis occurs mainly in the mitochondria, but there also exists an alternative synthesis route for CDP-diacylglycerol that takes place in the endoplasmic reticulum. This second route may supplement this pathway. All membrane-localized enzymes are coloured dark green in the image. First, dihydroxyacetone phosphate (or glycerone phosphate) from glycolysis is used by the cytosolic enzyme glycerol-3-phosphate dehydrogenase [NAD(+)] to synthesize sn-glycerol 3-phosphate. Second, the mitochondrial outer membrane enzyme glycerol-3-phosphate acyltransferase esterifies an acyl-group to the sn-1 position of sn-glycerol 3-phosphate to form 1-acyl-sn-glycerol 3-phosphate (lysophosphatidic acid or LPA). Third, the enzyme 1-acyl-sn-glycerol-3-phosphate acyltransferase converts LPA into phosphatidic acid (PA or 1,2-diacyl-sn-glycerol 3-phosphate) by esterifying an acyl-group to the sn-2 position of the glycerol backbone. PA is then transferred to the inner mitochondrial membrane to continue cardiolipin synthesis. Fourth, magnesium-dependent phosphatidate cytidylyltransferase catalyzes the conversion of PA into CDP-diacylglycerol. Fifth, CDP-diacylglycerol--glycerol-3-phosphate 3-phosphatidyltransferase synthesizes phosphatidylglycerophosphate (PGP). Sixth, phosphatidylglycerophosphatase and protein-tyrosine phosphatase dephosphorylates PGP to form phosphatidylglycerol (PG). Last, cardiolipin synthase catalyzes the synthesis of cardiolipin by transferring a phosphatidyl group from a second CDP-diacylglycerol to PG. It requires a divalent metal cation cofactor. Newly synthesized cardiolipins undergo remodeling, a process carried out by the enzyme tafazzin. A mutated tafazzin gene disrupts this post-synthetic remodeling and causes Barth syndrome (BTHS), an X-linked human disease (PMID: 16973164). BTHS patients seem to lack acyl specificity and consequently, many potential cardiolipin species can exist (PMID: 16226238).

## Reactions
1. NADH + Dihydroxyacetone phosphate + Hydrogen Ion => NAD + Glycerol 3-phosphate; catalyst: Glycerol-3-phosphate dehydrogenase [NAD(+)], cytoplasmic (GPD1)
2. Isododecanoyl-CoA + Glycerol 3-phosphate => Coenzyme A + LPA(i-12:0/0:0); catalyst: Glycerol-3-phosphate acyltransferase 1, mitochondrial (GPAM)
3. LPA(i-12:0/0:0) + Isoheptadecanoyl-CoA => Coenzyme A + PA(i-12:0/i-17:0); catalyst: 1-acyl-sn-glycerol-3-phosphate acyltransferase epsilon (AGPAT5)
4. Cytidine triphosphate + PA(i-12:0/i-17:0) => CDP-DG(i-12:0/i-17:0) + Pyrophosphate; catalyst: Phosphatidate cytidylyltransferase 2 (CDS2); EC 2.7.7.41
5. CDP-DG(i-12:0/i-17:0) + Glycerol 3-phosphate => Cytidine monophosphate + PGP(i-12:0/i-17:0); catalyst: CDP-diacylglycerol--glycerol-3-phosphate 3-phosphatidyltransferase, mitochondrial (PGS1); EC 2.7.8.5
6. PGP(i-12:0/i-17:0) + Water => PG(i-12:0/i-17:0) + Phosphate; catalyst: Phosphatidylglycerophosphatase and protein-tyrosine phosphatase 1 (PTPMT1)
7. CDP-DG(i-13:0/i-13:0) + PG(i-12:0/i-17:0) => Cytidine monophosphate + CL(i-12:0/i-17:0/i-13:0/i-13:0); catalyst: Cardiolipin synthase (CRLS1)

## Linked pathways
Glycolysis via Dihydroxyacetone phosphate

## Proteins
Phosphatidate cytidylyltransferase 2 (CDS2, O95674); Cardiolipin synthase (CRLS1, Q9UJA2); CDP-diacylglycerol--glycerol-3-phosphate 3-phosphatidyltransferase, mitochondrial (PGS1, Q32NB8); Glycerol-3-phosphate acyltransferase 1, mitochondrial (GPAM, Q9HCL2); Glycerol-3-phosphate dehydrogenase [NAD(+)], cytoplasmic (GPD1, P21695); Phosphatidylglycerophosphatase and protein-tyrosine phosphatase 1 (PTPMT1, Q8WUK0); 1-acyl-sn-glycerol-3-phosphate acyltransferase epsilon (AGPAT5, Q9NUQ2)

## Metabolites
CDP-DG(i-12:0/i-17:0); CDP-DG(i-13:0/i-13:0); CL(i-12:0/i-17:0/i-13:0/i-13:0); Coenzyme A; Cytidine monophosphate; Cytidine triphosphate; Dihydroxyacetone phosphate; Glycerol 3-phosphate; Hydrogen Ion; Isododecanoyl-CoA; Isoheptadecanoyl-CoA; LPA(i-12:0/0:0); NAD; NADH; PA(i-12:0/i-17:0); PG(i-12:0/i-17:0); PGP(i-12:0/i-17:0); Phosphate; Pyrophosphate; Water

## References
PMID 16678169, PMID 21173190, PMID 22409430, PMID 18238778, PMID 16460752, PMID 24549054, PMID 7772607, PMID 14702039, PMID 17974005